A KEGG organism pathway
Organism: Streptococcus pneumoniae Hungary19A 6 (serotype 19A) (Prokaryotes > Bacteria > Bacilli > Streptococcus)
Projected from a reference pathway through KEGG orthologs, so not all of it need apply to this organism.

Reactions
  Digalactosylceramide => Galactosylceramide. Digalactosylceramide + H2O <=> Galactosylceramide + D-Galactose (R04019, EC 3.2.1.22). Catalysed by alpha-galactosidase: SPH_2015.
  Sulfatide => Galactosylceramide. Sulfatide + H2O <=> Galactosylceramide + Sulfate (R04856, EC 3.1.6.1). Catalysed by arylsulfatase: SPH_1924.
  Lactosylceramide => Glucosylceramide. Lactosylceramide + H2O <=> Glucosylceramide + D-Galactose (R03355, EC 3.2.1.23). Catalysed by beta-galactosidase: SPH_0741.
  Gangliotriaosylceramide-II3 sulfate => Lactosylceramide sulfate. Gangliotriaosylceramide-II3 sulfate + H2O <=> Lactosylceramide sulfate + N-Acetyl-D-galactosamine (R12963, EC 3.2.1.52). Catalysed by hexosaminidase: SPH_0164, SPH_2334.
  GM4 => Galactosylceramide. Galactosylceramide + N-Acetylneuraminate <=> GM4 + H2O (R04018, EC 3.2.1.18). Catalysed by sialidase-1: SPH_1468, SPH_1797.
  Globoside => alpha-D-Galactosyl-(1->4)-beta-D-galactosyl-(1->4)-beta-D-glucosyl-(1<->1)-ceramide. alpha-D-Galactosyl-(1->4)-beta-D-galactosyl-(1->4)-beta-D-glucosyl-(1<->1)-ceramide + N-Acetyl-D-galactosamine <=> Globoside + H2O (R04184, EC 3.2.1.52). Catalysed by hexosaminidase: SPH_0164, SPH_2334.
  alpha-D-Galactosyl-(1->4)-beta-D-galactosyl-(1->4)-beta-D-glucosyl-(1<->1)-ceramide => Lactosylceramide. alpha-D-Galactosyl-(1->4)-beta-D-galactosyl-(1->4)-beta-D-glucosyl-(1<->1)-ceramide + H2O <=> D-Galactose + Lactosylceramide (R03618, EC 3.2.1.22). Catalysed by alpha-galactosidase: SPH_2015.
  N-Acetyl-D-galactosaminyl-(N-acetylneuraminyl)-D-galactosyl-D-glucosylceramide => GM3. N-Acetyl-D-galactosaminyl-(N-acetylneuraminyl)-D-galactosyl-D-glucosylceramide + H2O <=> GM3 + N-Acetyl-D-galactosamine (R04586, EC 3.2.1.52). Catalysed by hexosaminidase: SPH_0164, SPH_2334.
  GM3 => Lactosylceramide. Lactosylceramide + N-Acetylneuraminate <=> GM3 + H2O (R03491, EC 3.2.1.18). Catalysed by sialidase-1: SPH_1468, SPH_1797.
  GA2 => Lactosylceramide. GA2 + H2O <=> Lactosylceramide + N-Acetyl-D-galactosamine (R03492, EC 3.2.1.52). Catalysed by hexosaminidase: SPH_0164, SPH_2334.

Compounds on the reference map, across all species
L-Serine; Palmitoyl-CoA; N-Acylsphingosine; Sphingosine; Ethanolamine phosphate; Sphingomyelin; Sphinganine; Sphinganine 1-phosphate; Glucosylceramide; Lactosylceramide; Psychosine; Galactosylceramide; 3-Dehydrosphinganine; Ceramide 1-phosphate; D-Glucosylsphingosine; Globoside; Lactosylceramide sulfate; Sphingosyl-phosphocholine; GM3; alpha-D-Galactosyl-(1->4)-beta-D-galactosyl-(1->4)-beta-D-glucosyl-(1<->1)-ceramide; N-Acetyl-D-galactosaminyl-(N-acetylneuraminyl)-D-galactosyl-D-glucosylceramide; D-Galactosyl-N-acetyl-D-galactosaminyl-(N-acetylneuraminyl)-D-galactosyl-D-glucosylceramide; Ceramide 2-aminoethylphosphonate; Ceramide phosphoethanolamine; Sphingosine 1-phosphate; Sulfatide; Digalactosylceramide; Digalactosylceramide sulfate; GM4; GA2; GA1; Dihydroceramide; Phytosphingosine; Phytoceramide; Gangliotriaosylceramide-II3 sulfate

The pathway described above: Sphingolipid metabolism - Streptococcus pneumoniae Hungary19A 6 (serotype 19A)
KEGG pathway spv00600
Class: Metabolism > Lipid metabolism

Related pathways
  Glycine, serine and threonine metabolism
